Vitamin B6 metabolism - Methanobacterium formicicum DSM1535
KEGG pathway mfi00750
Organism: Methanobacterium formicicum DSM1535 (Prokaryotes > Archaea > Methanobacteriota > Methanobacterium)
Genes are placed on KEGG's reference pathway by orthology. The organism may not use every step.
Only part of this genome's gene assignments is listed here.
Class: Metabolism > Metabolism of cofactors and vitamins

Reactions
  D-Ribose 5-phosphate + D-Glyceraldehyde 3-phosphate + L-Glutamine => Pyridoxal phosphate. D-Ribose 5-phosphate + D-Glyceraldehyde 3-phosphate + L-Glutamine <=> Pyridoxal phosphate + L-Glutamate + 3 H2O + Orthophosphate (R10089, EC 4.3.3.6). Catalysed by pyridoxal 5'-phosphate synthase pdxS subunit: pdxS1 (DSM1535_0631), pdxS3 (DSM1535_2033); pyridoxal 5'-phosphate synthase pdxT subunit: pdxT (DSM1535_0619).
  O-Phospho-4-hydroxy-L-threonine => 4-Hydroxy-L-threonine. O-Phospho-4-hydroxy-L-threonine + H2O <=> 4-Hydroxy-L-threonine + Orthophosphate (R05086, EC 4.2.3.1). Catalysed by threonine synthase: thrC (DSM1535_0579).

Modules complete in this genome
  Pyridoxal phosphate biosynthesis, R5P + glyceraldehyde-3P + glutamine => pyridoxal-P (M00916)
